Rhizobium_leguminosarum_bv._viciae_3841_SEED_model (yw595/SEED): Serine Biosynthesis
Organism: Rhizobium johnstonii 3841
3 reactions and 11 genes.

- NAD + 3-Phosphoglycerate ⇌ NADH + H+ + 3-Phosphonooxypyruvate in the cytosol. 3-Phospho-D-glycerate:NAD+ 2-oxidoreductase (EC 1.1.1.95), encoded by (peg.206) or (peg.4089) or (peg.5250) or (peg.5945) or (peg.6287) or (peg.6332) or (peg.6780) or (peg.6884) or (peg.98).
- 2-Oxoglutarate + phosphoserine ⇌ L-Glutamate + 3-Phosphonooxypyruvate in the cytosol. 3-Phosphoserine:2-oxoglutarate aminotransferase (EC 2.6.1.52), encoded by peg.4090.
- H2O + phosphoserine → Phosphate + L-Serine + H+ in the cytosol. L-O-Phosphoserine phosphohydrolase (EC 3.1.3.3), encoded by peg.3354.